AGORA2 Streptococcus pneumoniae SPN7465: Pyrimidine catabolism
Organism: Streptococcus pneumoniae SPN7465
7 reactions and 8 genes.

1. DCMP Deaminase, EC 3.5.4.12
   dCMP + H2O + H+ ⇌ dUMP + Ammonium  (cytosol)
   Genes: SPN7465_RS01055

2. Deoxycytidine Deaminase, EC 3.5.4.5
   Deoxycytidine + H2O + H+ → Deoxyuridine + Ammonium  (cytosol)
   Genes: SPN7465_RS03770 or SPN7465_RS01545

3. NAD dependent dihydoorotic acid dehydrogenase
   (S)-dihydroorotate + NAD+ → H+ + NADH + Orotate  (cytosol)
   Genes: 869313.3.432_10.peg or 869313.3.433_11.peg

4. DUTP Diphosphatase, EC 3.6.1.-, 3.6.1.23, 3.6.1.9
   dUTP + H2O → dUMP + H+ + Diphosphate  (cytosol)
   Genes: SPN7465_RS06800

5. Cytidine Deaminase, EC 3.5.4.5
   Cytidine + H2O + H+ → Ammonium + Uridine  (cytosol)
   Genes: SPN7465_RS01545 or SPN7465_RS03770

6. Pyrimidine-Nucleoside Phosphorylase (Uracil), EC 2.4.2.2, 2.4.2.3
   phosphate + Uridine ⇌ alpha-D-Ribose 1-phosphate + uracil  (cytosol)
   Genes: SPN7465_RS01535 or SPN7465_RS06560

7. pyrimidine nucleoside phosphorylase cytosine, EC 2.4.2.2
   cytosine + alpha-D-Ribose 1-phosphate ⇌ Cytidine + phosphate  (cytosol)
   Genes: SPN7465_RS01535

Genes: SPN7465_RS01545, SPN7465_RS03770, SPN7465_RS01055, 869313.3.432_10.peg, 869313.3.433_11.peg, SPN7465_RS06800, SPN7465_RS01535, SPN7465_RS06560